One subsystem of AGORA2 Streptococcus mutans TCI 191, a genome-scale metabolic model of Streptococcus mutans TCI 191, version 2.01: 11 reactions and 10 genes.

reaction | equation | compartment | EC | gene rule | PMID
Lysine biosynthesis AAA pathway 2/AcetylCoA to Lysine | N2-Acetyl-L-aminoadipyl-delta-phosphate + Nicotinamide adenine dinucleotide phosphate - reduced → N2-Acetyl-L-aminoadipate semialdehyde + Nicotinamide adenine dinucleotide phosphate + hydrogenphosphate | cytosol | - | K9I_RS0104260 or WP_002264294.1 | -
Acetyl-L,L-diaminopimelate aminotransferase | 2-Oxoglutarate + N6-Acetyl-LL-2,6-diaminoheptanedioate ⇌ N Acetyl L 2 amino 6 oxopimelate + L-glutamate | cytosol | 2.6.1.- | K9I_RS0100140 | -
N6-(L-1,3-Dicarboxypropyl)-L-lysine:NAD+ oxidoreductase | Water + Nicotinamide adenine dinucleotide + L-saccharopinate(1-) ⇌ L-allysine + L-glutamate + proton + Nicotinamide adenine dinucleotide - reduced | cytosol | - | I6L88_RS03120 [WP_002268538.1] | -
N2-(D-1-carboxylethyl)-L-lysine:NADP+ oxidoreductase (L-lysine-forming) | Water + Lysopine + Nicotinamide adenine dinucleotide phosphate ⇌ proton + L-lysine + Nicotinamide adenine dinucleotide phosphate - reduced + Pyruvate | cytosol | - | K9I_RS0108520 or WP_002263447.1 | -
dihydrodipicolinate synthase | L-Aspartate 4-semialdehyde + Pyruvate → 2,3-Dihydrodipicolinate + 2 Water + proton | cytosol | 4.3.3.7 | - | -
dihydrodipicolinate reductase (NADPH) | 2,3-Dihydrodipicolinate + proton + Nicotinamide adenine dinucleotide phosphate - reduced → Nicotinamide adenine dinucleotide phosphate + 2,3,4,5-Tetrahydrodipicolinate | cytosol | 1.3.1.26 | WP_019313110.1 | -
2,3,4,5-Tetrahydrodipicolinate conversion to L-2-Amino-6-oxopimelate (spontaneous) | Water + proton + 2,3,4,5-Tetrahydrodipicolinate → L-2-Amino-6-oxopimelate | cytosol | - | - | -
L-2-Amino-6-oxopimelate conversion to 2,3,4,5-Tetrahydrodipicolinate (spontaneous) | L-2-Amino-6-oxopimelate → Water + proton + 2,3,4,5-Tetrahydrodipicolinate | cytosol | - | - | -
2,3,4,5-Tetrahydrodipicolinate:NAD+ oxidoreductase | Nicotinamide adenine dinucleotide + 2,3,4,5-Tetrahydrodipicolinate ⇌ 2,3-Dihydrodipicolinate + proton + Nicotinamide adenine dinucleotide - reduced | cytosol | - | WP_019313110.1 | -
N-acetyl-L,L-diaminopimelate deacetylase irreversible | Water + N6-Acetyl-LL-2,6-diaminoheptanedioate → LL-2,6-Diaminoheptanedioate + Acetate | cytosol | - | K9I_RS0101300 | -
diaminopimelate decarboxylase | meso-2,6-Diaminoheptanedioate + proton → Carbon dioxide + L-lysine | cytosol | 4.1.1.20 | WP_019313384.1 or K9I_RS0107480 | -

Subsystem: Lysine metabolism